beta-Alanine metabolism in Methylobacterium sp. Leaf92
Subsystem of Methylobacterium_sp__Leaf92_SEED_model (roschlec/phdproject), a genome-scale metabolic model of Methylobacterium sp. Leaf92. It holds 7 reactions and 10 genes.
The model file names no subsystems; reactions are grouped by the subsystem or pathway that their identifiers have in BiGG, VMH, KEGG or MetaCyc, so a group may be only a fragment of its pathway.

1. N-Acetyl-beta-alanine amidohydrolase, EC 3.5.1.21
   H2O + N-Acetyl-beta-alanine <=> Acetate + beta-Alanine  (cytosol_0)
   Genes: fig|1736248.4.peg.2719

2. L-Alanine:3-oxopropanoate aminotransferase, EC 2.6.1.18
   L-Alanine + 3-Oxopropanoate <=> Pyruvate + beta-Alanine  (cytosol_0)
   Genes: fig|1736248.4.peg.843

3. 3 aminopropanal NAD oxidoreductase, EC 1.2.1.-, 1.2.1.19, 1.2.1.3
   NADH + 2 H+ + beta-Alanine <=> H2O + NAD + 3-Aminopropanal  (cytosol_0)
   Genes: fig|1736248.4.peg.4889

4. Pantoate beta alanine ligase AMP forming, EC 6.3.2.1
   ATP + beta-Alanine + Pantoate => PPi + AMP + 2 H+ + PAN  (cytosol_0)
   Genes: fig|1736248.4.peg.1501

5. 3-Hydroxypropionyl-CoA hydro-lyase, EC 4.2.1.116, 4.2.1.17
   3-Hydroxypropanoyl-CoA <=> H2O + Acrylyl-CoA  (cytosol_0)
   Genes: (fig|1736248.4.peg.3836 or fig|1736248.4.peg.4052 or fig|1736248.4.peg.2443) or fig|1736248.4.peg.3327

6. beta alanyl CoA ammonia lyase acryloyl CoA forming, EC 4.3.1.6
   beta-Alanyl-CoA <=> NH3 + Acrylyl-CoA  (cytosol_0)
   Genes: fig|1736248.4.peg.446

7. L aspartate 1 carboxy lyase beta alanine forming, EC 4.1.1.11, 4.1.1.15
   L-Aspartate + H+ => CO2 + beta-Alanine  (cytosol_0)
   Genes: fig|1736248.4.peg.3365